One subsystem of model_acidophilus_test (BioSystemsUM/biomeneco), a genome-scale metabolic model of an organism or community that the file does not name: 3 reactions.

reaction | equation | compartment | EC | gene rule | PMID
Acetaldehyde + CoA + NAD+ <=> Acetyl-CoA + NADH + H+ | Acetaldehyde + NAD+ + CoA ⇌ H+ + NADH + Acetyl-CoA | inside | 1.2.1.10 | - | -
Propanal + NAD+ + CoA <=> Propanoyl-CoA + NADH + H+ | NAD+ + Propanal + CoA ⇌ H+ + Propanoyl-CoA + NADH | inside | 1.2.1.87 | - | -
Butane + NADH + H+ + Oxygen <=> 1-Butanol + NAD+ + H2O | Oxygen + H+ + NADH + Butane ⇌ H2O + NAD+ + 1-Butanol | inside | 1.14.13.230 | - | -

Subsystem: Degradation of aromatic compounds